# De Novo Triacylglycerol Biosynthesis TG(14:1(9Z)/18:2(9Z,12Z)/20:2(11Z,14Z)) (SMP0073268, PW074284)

Organism: Bos taurus
Category: Metabolic
Propagated by homology from PW033439

## Summary
A triglyceride (TG, triacylglycerol, TAG, or triacylglyceride) is an ester derived from glycerol and three fatty acids. Triglycerides are the main constituents of body fat in humans and other animals, as well as vegetable fat. They are also present in the blood to enable the bidirectional transference of adipose fat and blood glucose from the liver, and are a major component of human skin oils (Wikipedia). De novo biosynthesis of triglycerides is also known as the phosphatidic acid pathway, and it is mainly associated with the liver and adipose tissue. All membrane-localized enzymes are coloured dark green in the image. First, dihydroxyacetone phosphate (or glycerone phosphate) from glycolysis is used by the cytosolic enzyme glycerol-3-phosphate dehydrogenase [NAD(+)] to synthesize sn-glycerol 3-phosphate. Second, the mitochondrial outer membrane enzyme glycerol-3-phosphate acyltransferase esterifies an acyl-group to the sn-1 position of sn-glycerol 3-phosphate to form 1-acyl-sn-glycerol 3-phosphate (lysophosphatidic acid or LPA). The next three steps are localized to the endoplasmic reticulum membrane. The enzyme 1-acyl-sn-glycerol-3-phosphate acyltransferase converts LPA into phosphatidic acid (1,2-diacyl-sn-glycerol 3-phosphate) by esterifying an acyl-group to the sn-2 position of the glycerol backbone. Next, magnesium-dependent phosphatidate phosphatase catalyzes the conversion of phosphatidic acid into diacylglycerol. Last, the enzyme diacylglycerol O-acyltransferase synthesizes triacylglycerol from diacylglycerol and a fatty acyl-CoA.

## Proteins
Glycerol-3-phosphate dehydrogenase [NAD(+)], cytoplasmic (GPD1, Q5EA88); Dihydroxyacetone phosphate acyltransferase (GNPAT, A4IF87); Lipin 1 (LPIN1, E1BPE8); Diacylglycerol O-acyltransferase 1 (DGAT1, Q8MK44); 1-acyl-sn-glycerol-3-phosphate acyltransferase alpha (AGPAT1, Q95JH2)

## Metabolites
Coenzyme A; DG(14:1(9Z)/18:2(9Z,12Z)/0:0); Dihydroxyacetone phosphate; Eicosadienoyl-CoA; Glycerol 3-phosphate; Hydrogen Ion; LPA(14:1(9Z)/0:0); Linoleoyl-CoA; Myristoleoyl-CoA; NAD; NADH; PA(14:1(9Z)/18:2(9Z,12Z)); Phosphate; TG(14:1(9Z)/18:2(9Z,12Z)/20:2(11Z,14Z)); Water

## Reactions
1. NADH + Dihydroxyacetone phosphate + Hydrogen Ion => NAD + Glycerol 3-phosphate; catalyst: Glycerol-3-phosphate dehydrogenase [NAD(+)], cytoplasmic (GPD1)
2. Myristoleoyl-CoA + Glycerol 3-phosphate => Coenzyme A + LPA(14:1(9Z)/0:0); catalyst: Dihydroxyacetone phosphate acyltransferase (GNPAT)
3. Transport: LPA(14:1(9Z)/0:0) [Mitochondrial Outer Membrane] => LPA(14:1(9Z)/0:0) [Endoplasmic Reticulum Membrane]
4. Linoleoyl-CoA + LPA(14:1(9Z)/0:0) => Coenzyme A + PA(14:1(9Z)/18:2(9Z,12Z)); catalyst: 1-acyl-sn-glycerol-3-phosphate acyltransferase alpha (AGPAT1)
5. Water + PA(14:1(9Z)/18:2(9Z,12Z)) => DG(14:1(9Z)/18:2(9Z,12Z)/0:0) + Phosphate; catalyst: Lipin 1 (LPIN1)
6. DG(14:1(9Z)/18:2(9Z,12Z)/0:0) + Eicosadienoyl-CoA => TG(14:1(9Z)/18:2(9Z,12Z)/20:2(11Z,14Z)) + Coenzyme A; catalyst: Diacylglycerol O-acyltransferase 1 (DGAT1)

## Linked pathways
Glycolysis via Dihydroxyacetone phosphate

## References
PMID 8944226